One subsystem of EMBL GEMs Salmonella enterica subsp enterica serovar Typhimurium str LT2, a genome-scale metabolic model of Salmonella enterica subsp enterica serovar Typhimurium str LT2: 3 reactions and 4 genes.
The model file names no subsystems; reactions are grouped by the subsystem or pathway that their identifiers have in BiGG, VMH, KEGG or MetaCyc, so a group may be only a fragment of its pathway.

1. Fatty acid oxidation (tetradecanoate)
   ATP + 7 CoA + 6 FAD + 6 H2O + 6 NAD+ + Tetradecanoate (n-C14:0) -> 7 Acetyl-CoA + AMP + 6 FADH2 + 6 H+ + 6 NADH + Diphosphate  (cytosol)
   Genes: NP_459307.1 and NP_460774.1 and NP_462867.1 and NP_462868.1

2. Fatty acid oxidation (n-C16:0)
   ATP + 8 CoA + 7 FAD + 7 H2O + Hexadecanoate (n-C16:0) + 7 NAD+ -> 8 Acetyl-CoA + AMP + 7 FADH2 + 7 H+ + 7 NADH + Diphosphate  (cytosol)
   Genes: NP_459307.1 and NP_460774.1 and NP_462867.1 and NP_462868.1

3. Fatty acid oxidation (octadecanoate)
   ATP + 9 CoA + 8 FAD + 8 H2O + 8 NAD+ + Octadecanoate (n-C18:0) -> 9 Acetyl-CoA + AMP + 8 FADH2 + 8 H+ + 8 NADH + Diphosphate  (cytosol)
   Genes: NP_459307.1 and NP_460774.1 and NP_462867.1 and NP_462868.1

Genes: NP_459307.1, NP_460774.1, NP_462867.1, NP_462868.1

Subsystem: Fatty Acid Metabolism